Murein Recycling in an organism or community that the file does not name
Subsystem of target_model_Cluster09_nrps_t1pks (kaist-sbml/gem), a genome-scale metabolic model of an organism or community that the file does not name. It holds 11 reactions and 9 genes.

reaction | equation | compartment | EC | gene rule | PMID
4PCP: tetrapeptide L,D-carboxypeptidase | H2O + L-alanine-D-glutamate-meso-2,6-diaminoheptanedioate-D-alanine => L-alanine-D-glutamate-meso-2,6-diaminoheptanedioate + D-Alanine | cytoplasm | - | SAP1_RS10035 | -
LADGMDH: L-alanyl-gamma-D-glutamyl-meso-diaminopimelate hydrolase | L-alanine-D-glutamate-meso-2,6-diaminoheptanedioate + H2O => L-alanine-D-glutamate + meso-2,6-Diaminoheptanedioate | cytoplasm | - | SAP1_RS16970 or SAP1_RS32475 | -
ACGAMK: N-acetylglucosamine kinase | N-Acetyl-D-glucosamine + ATP => ADP + H+ + N-Acetyl-D-glucosamine 6-phosphate | cytoplasm | 2.7.1.59 | SAP1_RS20410 or SAP1_RS05930 or SAP1_RS36980 or SAP1_RS10465 | -
AGM4PCP: N-Acetyl-D-glucosamine(anhydrous)N-Acetylmuramyl-tetrapeptide L,D-carboxypeptidase | N-Acetyl-D-glucosamine(anhydrous)N-Acetylmuramyl-tetrapeptide + H2O => N-Acetyl-D-glucosamine(anhydrous)N-Acetylmuramyl-tripeptide + D-Alanine | cytoplasm | - | SAP1_RS10035 | -
AM4PCP: anhydrous-N-Acetylmuramyl-tetrapeptide L,D-carboxypeptidase | 1,6-anhydrous-N-Acetylmuramyl-tetrapeptide + H2O => 1,6-anhydrous-N-Acetylmuramyl-tripeptide + D-Alanine | cytoplasm | - | SAP1_RS10035 | -
ANHMK: 1,6-anhydrous-N-Acetylmuramate kinase | H2O + 1,6-anhydrous-N-Acetylmuramate + ATP => ADP + N-acetylmuramate 6-phosphate + H+ | cytoplasm | - | SAP1_RS09065 | -
MDDEP1: murein D,D-endopeptidase (murein4px4p) | H2O + two disacharide linked murein units, tetrapeptide corsslinked tetrapeptide (A2pm->D-ala) (middle of chain) => two linked disacharide tetrapeptide murein units (uncrosslinked, middle of chain) | cytoplasm | - | SAP1_RS24155 | -
MDDEP2: murein D,D-endopeptidase (murein3px4p) | two disacharide linked murein units, tripeptide crosslinked tetrapeptide (A2pm->D-ala) (middle of chain) + H2O => two linked disacharide tetrapeptide and tripeptide murein units (uncrosslinked, middle of chain) | cytoplasm | - | SAP1_RS24155 | -
MDDEP3: murein D,D-endopeptidase (murein5px4p) | two disacharide linked murein units, pentapeptide crosslinked tetrapeptide (A2pm->D-ala) (middle of chain) + H2O => two linked disacharide pentapeptide and tetrapeptide murein units (uncrosslinked, middle of chain) | cytoplasm | - | SAP1_RS24155 | -
MDDEP4: murein D,D-endopeptidase (murein4px4px4p) | three disacharide linked murein units (tetrapeptide crosslinked tetrapeptide (A2pm->D-ala) & tetrapeptide corsslinked tetrapeptide (A2pm->D-ala)) (middle of chain) + H2O => three disacharide linked murein units (tetrapeptide crosslinked tetrapeptide (A2pm->D-ala), one uncrosslinked tetrapaptide) (middle of chain) | cytoplasm | - | SAP1_RS24155 | -
UM4PCP: UDP-N-acetylmuramoyl-L-alanyl-D-gamma-glutamyl-meso-2,6-diaminopimelate-D-alanine L,D-carboxypeptidase | H2O + UDP-N-acetylmuramoyl-L-alanyl-D-gamma-glutamyl-meso-2,6-diaminopimelate-D-alanine => UDP-N-acetylmuramoyl-L-alanyl-D-gamma-glutamyl-meso-2,6-diaminopimelate + D-Alanine | cytoplasm | - | SAP1_RS10035 | -

Genes: SAP1_RS10035, SAP1_RS20410, SAP1_RS05930, SAP1_RS36980, SAP1_RS10465, SAP1_RS09065, SAP1_RS16970, SAP1_RS32475, SAP1_RS24155